AGORA2 Enterococcus faecalis TX4000: Miscellaneous
Organism: Enterococcus faecalis TX4000
12 reactions and 21 genes.

- Amide + H2O ⇌ R total + Ammonium in the cytosol. Amide hydrolase, encoded by (HMPREF9496_RS06920 or HMPREF9496_RS16445) or (WP_002384771.1 or HMPREF9496_RS12235 or WP_002355428.1) or HMPREF9496_RS09100.
- 2,3-bisphosphonato-D-glycerate(5-) + ATP + H+ ⇌ ADP + Cyclic 2,3-bisphospho-D-glycerate + phosphate in the cytosol. cyclic 2,3-diphosphoglycerate synthase, encoded by HMPREF9496_RS10265 or WP_002359233.1.
- L-arginine + Glyceraldehyde 3-phosphate ⇌ H+ + L-N2-(2-Carboxyethyl)arginine + phosphate in the cytosol. D-Glyceraldehyde 3-phosphate phosphatase, encoded by WP_002356562.1 or WP_002388029.1 or HMPREF9496_RS06790 or HMPREF9496_RS12655.
- CO2 + H2O ⇌ H+ + Bicarbonate in the cytosol. Carboxylic Acid Dissociation (EC 4.2.1.1), encoded by WP_002381850.1. MetaNetX MNXR2856.
- 2-Hydroxymethylnaphthalene + NAD+ ⇌ 2-Naphthaldehyde + H+ + NADH in the cytosol. alcohol:NAD+ oxidoreductase, encoded by HMPREF9496_RS11535 or HMPREF9496_RS09415 or WP_002363992.1 or WP_002388614.1.
- 1-Hydroxymethylnaphthalene + NAD+ ⇌ 1-Naphthaldehyde + H+ + NADH in the cytosol. alcohol:NAD+ oxidoreductase, encoded by WP_002388614.1 or HMPREF9496_RS09415 or WP_002363992.1 or HMPREF9496_RS11535.
- Primary alcohol + NAD+ ⇌ Aldehyde + H+ + NADH in the cytosol. primary_alcohol:NAD+ oxidoreductase, encoded by HMPREF9496_RS11535 or HMPREF9496_RS09415 or WP_002363992.1 or WP_002388614.1.
- [Acetyl-CoA carboxylase] phosphate + H2O ⇌ [Acetyl-CoA carboxylase] + H+ + phosphate in the cytosol. [Acetyl-CoA carboxylase] phosphate phosphohydrolase, encoded by WP_002385238.1.
- Hydrogen peroxide + methanol → formaldehyde + 2 H2O in the cytosol. Peroxidase (Multiple Substrates) (EC 1.11.1.21, 1.11.1.6, 1.11.1.7), encoded by WP_002384495.1 or HMPREF9496_RS11710. Rhea 30694; KEGG R00602; MetaNetX MNXR103159.
- Secondary alcohol + NAD+ ⇌ H+ + Ketone + NADH in the cytosol. Secondary_alcohol:NAD+ oxidoreductase, encoded by HMPREF9496_RS11535 or WP_002388614.1 or HMPREF9496_RS09415 or WP_002363992.1.
- D-tagatofuranose 6-phosphate(2-) + CTP ⇌ D-tagatofuranose 1,6-bisphosphate(4-) + CDP + H+ in the cytosol. CTP:D-Tagatose 6-Phosphate 1-Phosphotransferase, encoded by HMPREF9496_RS12845. MetaNetX MNXR105355.
- D-tagatofuranose 6-phosphate(2-) + ITP(3-) ⇌ D-tagatofuranose 1,6-bisphosphate(4-) + H+ + IDP(3-) in the cytosol. ITP:D-Tagatose 6-Phosphate 1-Phosphotransferase, encoded by HMPREF9496_RS12845. MetaNetX MNXR105356.

Genes: HMPREF9496_RS06920, HMPREF9496_RS16445, WP_002384771.1, HMPREF9496_RS12235, WP_002355428.1, HMPREF9496_RS09100, HMPREF9496_RS10265, WP_002359233.1, WP_002356562.1, WP_002388029.1, HMPREF9496_RS06790, HMPREF9496_RS12655, WP_002381850.1, HMPREF9496_RS11535, HMPREF9496_RS09415, WP_002363992.1, WP_002388614.1, WP_002385238.1, WP_002384495.1, HMPREF9496_RS11710, HMPREF9496_RS12845